One subsystem of 490.6 (emmamglass/Bacterial_Pathogens_GENRE_Database), a genome-scale metabolic model of Neisseria sicca: 8 reactions and 10 genes.
The model file names no subsystems; reactions are grouped by the subsystem or pathway that their identifiers have in BiGG, VMH, KEGG or MetaCyc, so a group may be only a fragment of its pathway.
Identifiers like chel:AL346_13345 are KEGG genes, often of other species, which seem to stand in for this genome's matching genes.

- Butyryl-CoA + FAD <=> Crotonyl-CoA + FADH2 in the cytosol. Butanoyl-CoA:oxygen 2-oxidoreductase (EC 1.3.3.6, 1.3.8.1, 1.3.99.-), encoded by chel:AL346_13345 or fnu:FN1424 or sphz:E3D81_05400.
- H2O + Crotonyl-CoA <=> (S)-3-Hydroxybutyryl-CoA in the cytosol. Probable Enoyl-Coa Hydratase/Isomerase (EC 4.2.1.-, 4.2.1.17, 4.2.1.55), encoded by dex:HWD60_13890.
- (2E)-Dodecenoyl-CoA + FADH2 => Lauroyl-CoA + FAD in the cytosol. Lauroyl-CoA:(acceptor) 2,3-oxidoreductase (EC 1.3.3.6, 1.3.99.-, 1.3.99.13), encoded by chel:AL346_13345 or sphz:E3D81_05400.
- (2E)-Octenoyl-CoA + FADH2 => Octanoyl-CoA + FAD in the cytosol. Octanoyl-CoA:oxygen 2-oxidoreductase (EC 1.3.3.6, 1.3.99.-, 1.3.99.13), encoded by chel:AL346_13345 or sphz:E3D81_05400.
- (2E)-Decenoyl-CoA + FADH2 => Decanoyl-CoA + FAD in the cytosol. Decanoyl-CoA:(acceptor) 2,3-oxidoreductase (EC 1.3.3.6, 1.3.99.-, 1.3.99.13), encoded by chel:AL346_13345 or sphz:E3D81_05400.
- 1-Alcohol + NAD <=> RCHO + NADH + H+ in the cytosol. primary_alcohol:NAD+ oxidoreductase (EC 1.1.1.1, 1.1.1.71), encoded by std:SPPN_10495 or nsi:A6J88_08110 or nsi:A6J88_06180 or nsi:A6J88_04440.
- H2O + NAD + RCHO <=> Fatty acid + NADH + 2 H+ in the cytosol. Aldehyde:NAD+ oxidoreductase (EC 1.2.1.3, 1.2.1.5), encoded by nsi:A6J88_06175.
- Higher fatty acid + ATP + ACP <=> PPi + AMP + H+ + Acyl-[acyl-carrier protein] in the cytosol. Long-chain-fatty-acid:[acyl-carrier-protein] ligase (AMP-forming) (EC 6.2.1.20), encoded by nst:Nstercoris_01073.

Genes: chel:AL346_13345, fnu:FN1424, sphz:E3D81_05400, dex:HWD60_13890, std:SPPN_10495, nsi:A6J88_08110, nsi:A6J88_06180, nsi:A6J88_04440, nsi:A6J88_06175, nst:Nstercoris_01073

Subsystem: Fatty Acid Degradation